A KEGG organism pathway
Organism: Cronobacter sakazakii ATCC BAA-894 (Prokaryotes > Bacteria > Enterobacteria > Cronobacter)
Projected from a reference pathway through KEGG orthologs, so not all of it need apply to this organism.

Genes
ESA_02230: hypothetical protein [K03723; EC 5.6.2.4]
ESA_00107: hypothetical protein [K03701]
ESA_02566: hypothetical protein [K03702]
ESA_01310: hypothetical protein [K03703]
ESA_03745: hypothetical protein [K03657; EC 5.6.2.4]
ESA_04040: hypothetical protein [K02335; EC 2.7.7.7]
ESA_00834: hypothetical protein [K01972; EC 6.5.1.2]
ESA_04079: hypothetical protein [K01972; EC 6.5.1.2]

Name of this pathway: Nucleotide excision repair - Cronobacter sakazakii ATCC BAA-894
KEGG pathway esa03420
Class: Genetic Information Processing > Replication and repair
